A KEGG organism pathway
Organism: Campylobacter lari RM2100 (Prokaryotes > Bacteria > Campylobacterota > Campylobacter) (part 3 of 4)
Projected from a reference pathway through KEGG orthologs, so not all of it need apply to this organism.

## Reaction sequence 43 (genes listed for only part of it)
(2) dUDP <=> dUTP. Reaction R02331 (ndk), as in step 8 of reaction sequence 4.
(3) dUTP <=> dUMP. Reaction R02100. No gene is listed for this step.
(4) dUMP <=> dTMP. 5,10-Methylenetetrahydrofolate + dUMP + NADPH + H+ <=> Tetrahydrofolate + dTMP + NADP+ (R06613, EC 2.1.1.148). Catalysed by thymidylate synthase (FAD): thyX (CLA_0011).
(5) dTMP <=> dTDP. ATP + dTMP <=> ADP + dTDP (R02094, EC 2.7.4.9). Catalysed by dTMP kinase: tmk (CLA_0744).
(6) dTDP <=> dTTP. ATP + dTDP <=> ADP + dTTP (R02093, EC 2.7.4.6). Catalysed by nucleoside-diphosphate kinase: ndk.

## Reaction sequence 44 (genes listed for only part of it)
(1) D-Erythrose 4-phosphate <=> 4-Phospho-D-erythronate. Reaction R01825. No gene is listed for this step.
(2) 4-Phospho-D-erythronate <=> 2-Oxo-3-hydroxy-4-phosphobutanoate. Reaction R04210. No gene is listed for this step.
(3) 2-Oxo-3-hydroxy-4-phosphobutanoate <=> O-Phospho-4-hydroxy-L-threonine. O-Phospho-4-hydroxy-L-threonine + 2-Oxoglutarate <=> 2-Oxo-3-hydroxy-4-phosphobutanoate + L-Glutamate (R05085, EC 2.6.1.52). Catalysed by phosphoserine aminotransferase: serC.
(4) O-Phospho-4-hydroxy-L-threonine <=> 2-Amino-3-oxo-4-phosphonooxybutyrate. O-Phospho-4-hydroxy-L-threonine + NAD+ <=> 2-Amino-3-oxo-4-phosphonooxybutyrate + NADH + H+ (R05681, EC 1.1.1.262). Catalysed by 4-hydroxythreonine-4-phosphate dehydrogenase: pdxA (CLA_0930).
(5) 2-Amino-3-oxo-4-phosphonooxybutyrate <=> 3-Amino-2-oxopropyl phosphate. 2-Amino-3-oxo-4-phosphonooxybutyrate <=> 3-Amino-2-oxopropyl phosphate + CO2 (R07406, EC 1.1.1.262). Catalysed by 4-hydroxythreonine-4-phosphate dehydrogenase: pdxA.
(6) 3-Amino-2-oxopropyl phosphate <=> Pyridoxine phosphate. 3-Amino-2-oxopropyl phosphate + 1-Deoxy-D-xylulose 5-phosphate <=> Pyridoxine phosphate + Orthophosphate + 2 H2O (R05838, EC 2.6.99.2). Catalysed by pyridoxine 5-phosphate synthase: pdxJ (CLA_0931).
(7) Pyridoxine phosphate <=> Pyridoxal phosphate. Reaction R00278. No gene is listed for this step.

## Reaction sequence 45 (genes listed for only part of it)
(1) AMP <=> IMP. Reaction R00181. No gene is listed for this step.
(2) IMP <=> Inosine. IMP + H2O <=> Inosine + Orthophosphate (R01126, EC 3.1.3.5). Catalysed by 5'/3'-nucleotidase: surE (CLA_1380).
(3) From the substrate of step 1: AMP <=> Adenosine. AMP + H2O <=> Adenosine + Orthophosphate (R00183, EC 3.1.3.5). Catalysed by 5'/3'-nucleotidase: surE.
(4) Adenosine <=> Inosine. Adenosine + H2O <=> Inosine + Ammonia (R01560, EC 3.5.4.4). Catalysed by purine-nucleoside/S-methyl-5'-thioadenosine phosphorylase / adenosine deaminase: CLA_1100.
(5) Inosine <=> Hypoxanthine. Inosine + Orthophosphate <=> Hypoxanthine + alpha-D-Ribose 1-phosphate (R01863, EC 2.4.2.1). Catalysed by purine-nucleoside/S-methyl-5'-thioadenosine phosphorylase / adenosine deaminase: CLA_1100.
(6) Hypoxanthine <=> Xanthine. Reaction R01768 or R01769. No gene is listed for this step.
(7) Xanthine <=> Urate. Reaction R02103 or R02107. No gene is listed for this step.

## Reaction sequence 46 (genes listed for only part of it)
(1) Ammonia <=> L-Glutamine. ATP + L-Glutamate + Ammonia <=> ADP + Orthophosphate + L-Glutamine (R00253, EC 6.3.1.2). Catalysed by glutamine synthetase: glnA (CLA_1007).
(2) L-Glutamine <=> Carbamoyl phosphate. Reaction R00575 (carB, carA), as in step 1 of reaction sequence 41.
(3) Carbamoyl phosphate <=> L-Citrulline. Reaction R01398. No gene is listed for this step.
(4) L-Citrulline <=> N-(L-Arginino)succinate. ATP + L-Citrulline + L-Aspartate <=> AMP + Diphosphate + N-(L-Arginino)succinate (R01954, EC 6.3.4.5). Catalysed by argininosuccinate synthase: argG (CLA_0754).
(5) N-(L-Arginino)succinate <=> L-Arginine. N-(L-Arginino)succinate <=> Fumarate + L-Arginine (R01086, EC 4.3.2.1). Catalysed by argininosuccinate lyase: argH (CLA_0275).
(6) L-Arginine <=> CO2 + Ammonia. Reaction R13308. No gene is listed for this step.

## Reaction sequence 47
(1) Chorismate <=> Prephenate (R01715, EC 5.4.99.5). Catalysed by chorismate mutase / prephenate dehydratase: pheA (CLA_1359).
(2) Prephenate <=> 3-(4-Hydroxyphenyl)pyruvate. Prephenate + NAD+ <=> 3-(4-Hydroxyphenyl)pyruvate + CO2 + NADH + H+ (R01728, EC 1.3.1.12). Catalysed by prephenate dehydrogenase: tyrA (CLA_0216).
(3) 3-(4-Hydroxyphenyl)pyruvate <=> L-Tyrosine. L-Tyrosine + 2-Oxoglutarate <=> 3-(4-Hydroxyphenyl)pyruvate + L-Glutamate (R00734, EC 2.6.1.1, 2.6.1.9). Catalysed by aspartate aminotransferase: aspB (CLA_0583); histidinol-phosphate aminotransferase: hisC.

## Reaction sequence 48
(1) Dimethylallyl diphosphate + Isopentenyl diphosphate <=> Geranyl diphosphate. Dimethylallyl diphosphate + Isopentenyl diphosphate <=> Diphosphate + Geranyl diphosphate (R01658, EC 2.5.1.1). Catalysed by geranylgeranyl diphosphate synthase, type II: ispA (CLA_0115).
(2) Geranyl diphosphate + Isopentenyl diphosphate <=> trans,trans-Farnesyl diphosphate. Geranyl diphosphate + Isopentenyl diphosphate <=> Diphosphate + trans,trans-Farnesyl diphosphate (R02003, EC 2.5.1.10). Catalysed by geranylgeranyl diphosphate synthase, type II: ispA.
(3) trans,trans-Farnesyl diphosphate + Isopentenyl diphosphate <=> Geranylgeranyl diphosphate. trans,trans-Farnesyl diphosphate + Isopentenyl diphosphate <=> Diphosphate + Geranylgeranyl diphosphate (R02061, EC 2.5.1.29). Catalysed by geranylgeranyl diphosphate synthase, type II: ispA.

## Reaction sequence 49 (genes listed for only part of it)
(1) Tetrahydrofolate <=> 5,10-Methylenetetrahydrofolate. 5,10-Methylenetetrahydrofolate + Glycine + H2O <=> Tetrahydrofolate + L-Serine (R00945, EC 2.1.2.1). Catalysed by glycine hydroxymethyltransferase: glyA (CLA_0489).
(2) 5,10-Methylenetetrahydrofolate <=> 5,10-Methenyltetrahydrofolate. 5,10-Methylenetetrahydrofolate + NADP+ <=> 5,10-Methenyltetrahydrofolate + NADPH (R01220, EC 1.5.1.5). Catalysed by methylenetetrahydrofolate dehydrogenase (NADP+) / methenyltetrahydrofolate cyclohydrolase: folD (CLA_0581).
(3) 5,10-Methenyltetrahydrofolate <=> 10-Formyltetrahydrofolate. 5,10-Methenyltetrahydrofolate + H2O <=> 10-Formyltetrahydrofolate + H+ (R01655, EC 3.5.4.9). Catalysed by methylenetetrahydrofolate dehydrogenase (NADP+) / methenyltetrahydrofolate cyclohydrolase: folD.
(4) 10-Formyltetrahydrofolate <=> Tetrahydrofolate. Reaction R00943. No gene is listed for this step.

## Reaction sequence 50 (genes listed for only part of it)
(1) alpha-D-Glucose <=> alpha-D-Glucose 6-phosphate. Reaction R01786 or R02189. No gene is listed for this step.
(2) alpha-D-Glucose 6-phosphate <=> D-Glucose 1-phosphate. D-Glucose 1-phosphate <=> alpha-D-Glucose 6-phosphate (R00959, EC 5.4.2.2). Catalysed by phosphomannomutase / phosphoglucomutase: CLA_0256.
(3) D-Glucose 1-phosphate <=> UDP-glucose. UTP + D-Glucose 1-phosphate <=> Diphosphate + UDP-glucose (R00289, EC 2.7.7.9). Catalysed by UTP--glucose-1-phosphate uridylyltransferase: galU (CLA_0250).

## Reaction sequence 51 (genes listed for only part of it)
(1) GMP <=> Guanosine. GMP + H2O <=> Guanosine + Orthophosphate (R01227, EC 3.1.3.5). Catalysed by 5'/3'-nucleotidase: surE.
(2) Guanosine <=> Guanine. Guanosine + Orthophosphate <=> Guanine + alpha-D-Ribose 1-phosphate (R02147, EC 2.4.2.1). Catalysed by purine-nucleoside/S-methyl-5'-thioadenosine phosphorylase / adenosine deaminase: CLA_1100.
(3) Guanine <=> Xanthine. Reaction R01676. No gene is listed for this step.
(4) Xanthine <=> Urate. Reaction R02103 or R02107. No gene is listed for this step.

## Reaction sequence 52 (genes listed for only part of it)
(1) Sedoheptulose 7-phosphate <=> D-glycero-alpha-D-manno-Heptose 7-phosphate (R09769, EC 5.3.1.28). Catalysed by D-sedoheptulose 7-phosphate isomerase: gmhA.
(2) D-glycero-alpha-D-manno-Heptose 7-phosphate <=> D-glycero-alpha-D-manno-Heptose 1,7-bisphosphate. Reaction R09770. No gene is listed for this step.
(3) D-glycero-alpha-D-manno-Heptose 1,7-bisphosphate <=> D-glycero-alpha-D-manno-Heptose 1-phosphate. D-glycero-alpha-D-manno-Heptose 1,7-bisphosphate + H2O <=> D-glycero-alpha-D-manno-Heptose 1-phosphate + Orthophosphate (R09771, EC 3.1.3.83). Catalysed by D-glycero-D-manno-heptose 1,7-bisphosphate phosphatase: gmhB.
(4) D-glycero-alpha-D-manno-Heptose 1-phosphate <=> GDP-D-glycero-alpha-D-manno-heptose. Reaction R09772. No gene is listed for this step.

## Further reactions
- Acetoacetyl-[acp] <=> (3R)-3-Hydroxybutanoyl-[acyl-carrier protein]. (3R)-3-Hydroxybutanoyl-[acyl-carrier protein] + NADP+ <=> Acetoacetyl-[acp] + NADPH + H+ (R04533, EC 1.1.1.100). Catalysed by 3-oxoacyl-[acyl-carrier protein] reductase: fabG.
- (3R)-3-Hydroxybutanoyl-[acyl-carrier protein] <=> But-2-enoyl-[acyl-carrier protein]. (3R)-3-Hydroxybutanoyl-[acyl-carrier protein] <=> But-2-enoyl-[acyl-carrier protein] + H2O (R04428, EC 4.2.1.59). Catalysed by 3-hydroxyacyl-[acyl-carrier-protein] dehydratase: fabZ.
- Butyryl-[acp] + Malonyl-[acyl-carrier protein] <=> 3-Oxohexanoyl-[acp]. Butyryl-[acp] + Malonyl-[acyl-carrier protein] <=> 3-Oxohexanoyl-[acp] + CO2 + Acyl-carrier protein (R04952, EC 2.3.1.179). Catalysed by 3-oxoacyl-[acyl-carrier-protein] synthase II: fabF.
- 3-Oxohexanoyl-[acp] <=> (3R)-3-Hydroxyhexanoyl-[acyl-carrier protein]. (3R)-3-Hydroxyhexanoyl-[acyl-carrier protein] + NADP+ <=> 3-Oxohexanoyl-[acp] + NADPH + H+ (R04953, EC 1.1.1.100). Catalysed by 3-oxoacyl-[acyl-carrier protein] reductase: fabG.
- (3R)-3-Hydroxyhexanoyl-[acyl-carrier protein] <=> trans-Hex-2-enoyl-[acp]. (3R)-3-Hydroxyhexanoyl-[acyl-carrier protein] <=> trans-Hex-2-enoyl-[acp] + H2O (R04954, EC 4.2.1.59). Catalysed by 3-hydroxyacyl-[acyl-carrier-protein] dehydratase: fabZ.
- Hexanoyl-[acp] + Malonyl-[acyl-carrier protein] <=> 3-Oxooctanoyl-[acp]. Hexanoyl-[acp] + Malonyl-[acyl-carrier protein] <=> 3-Oxooctanoyl-[acp] + CO2 + Acyl-carrier protein (R04957, EC 2.3.1.179). Catalysed by 3-oxoacyl-[acyl-carrier-protein] synthase II: fabF.
- 3-Oxooctanoyl-[acp] <=> (3R)-3-Hydroxyoctanoyl-[acyl-carrier protein]. (3R)-3-Hydroxyoctanoyl-[acyl-carrier protein] + NADP+ <=> 3-Oxooctanoyl-[acp] + NADPH + H+ (R04536, EC 1.1.1.100). Catalysed by 3-oxoacyl-[acyl-carrier protein] reductase: fabG.
- (3R)-3-Hydroxyoctanoyl-[acyl-carrier protein] <=> trans-Oct-2-enoyl-[acp]. (3R)-3-Hydroxyoctanoyl-[acyl-carrier protein] <=> trans-Oct-2-enoyl-[acp] + H2O (R04537, EC 4.2.1.59). Catalysed by 3-hydroxyacyl-[acyl-carrier-protein] dehydratase: fabZ.
- Octanoyl-[acp] + Malonyl-[acyl-carrier protein] <=> 3-Oxodecanoyl-[acp]. Octanoyl-[acp] + Malonyl-[acyl-carrier protein] <=> 3-Oxodecanoyl-[acp] + CO2 + Acyl-carrier protein (R04960, EC 2.3.1.179). Catalysed by 3-oxoacyl-[acyl-carrier-protein] synthase II: fabF.
- 3-Oxodecanoyl-[acp] <=> (3R)-3-Hydroxydecanoyl-[acyl-carrier protein]. (3R)-3-Hydroxydecanoyl-[acyl-carrier protein] + NADP+ <=> 3-Oxodecanoyl-[acp] + NADPH (R04534, EC 1.1.1.100). Catalysed by 3-oxoacyl-[acyl-carrier protein] reductase: fabG.
- (3R)-3-Hydroxydecanoyl-[acyl-carrier protein] <=> trans-Dec-2-enoyl-[acp]. (3R)-3-Hydroxydecanoyl-[acyl-carrier protein] <=> trans-Dec-2-enoyl-[acp] + H2O (R04535, EC 4.2.1.59). Catalysed by 3-hydroxyacyl-[acyl-carrier-protein] dehydratase: fabZ.
- Decanoyl-[acp] + Malonyl-[acyl-carrier protein] <=> 3-Oxododecanoyl-[acp]. Decanoyl-[acp] + Malonyl-[acyl-carrier protein] <=> 3-Oxododecanoyl-[acp] + CO2 + Acyl-carrier protein (R04963, EC 2.3.1.179). Catalysed by 3-oxoacyl-[acyl-carrier-protein] synthase II: fabF.
- 3-Oxododecanoyl-[acp] <=> (3R)-3-Hydroxydodecanoyl-[acyl-carrier protein]. (3R)-3-Hydroxydodecanoyl-[acyl-carrier protein] + NADP+ <=> 3-Oxododecanoyl-[acp] + NADPH + H+ (R04964, EC 1.1.1.100). Catalysed by 3-oxoacyl-[acyl-carrier protein] reductase: fabG.
- (3R)-3-Hydroxydodecanoyl-[acyl-carrier protein] <=> trans-Dodec-2-enoyl-[acp]. (3R)-3-Hydroxydodecanoyl-[acyl-carrier protein] <=> trans-Dodec-2-enoyl-[acp] + H2O (R04965, EC 4.2.1.59). Catalysed by 3-hydroxyacyl-[acyl-carrier-protein] dehydratase: fabZ.
- Dodecanoyl-[acyl-carrier protein] + Malonyl-[acyl-carrier protein] <=> 3-Oxotetradecanoyl-[acp]. Dodecanoyl-[acyl-carrier protein] + Malonyl-[acyl-carrier protein] <=> 3-Oxotetradecanoyl-[acp] + CO2 + Acyl-carrier protein (R04726, EC 2.3.1.179). Catalysed by 3-oxoacyl-[acyl-carrier-protein] synthase II: fabF.
- 3-Oxotetradecanoyl-[acp] <=> (3R)-3-Hydroxytetradecanoyl-[acyl-carrier protein]. (3R)-3-Hydroxytetradecanoyl-[acyl-carrier protein] + NADP+ <=> 3-Oxotetradecanoyl-[acp] + NADPH + H+ (R04566, EC 1.1.1.100). Catalysed by 3-oxoacyl-[acyl-carrier protein] reductase: fabG.
- (3R)-3-Hydroxytetradecanoyl-[acyl-carrier protein] <=> trans-Tetradec-2-enoyl-[acp]. (3R)-3-Hydroxytetradecanoyl-[acyl-carrier protein] <=> trans-Tetradec-2-enoyl-[acp] + H2O (R04568, EC 4.2.1.59). Catalysed by 3-hydroxyacyl-[acyl-carrier-protein] dehydratase: fabZ.
- Tetradecanoyl-[acp] + Malonyl-[acyl-carrier protein] <=> 3-Oxohexadecanoyl-[acp]. Tetradecanoyl-[acp] + Malonyl-[acyl-carrier protein] <=> 3-Oxohexadecanoyl-[acp] + CO2 + Acyl-carrier protein (R04968, EC 2.3.1.179). Catalysed by 3-oxoacyl-[acyl-carrier-protein] synthase II: fabF.
- 3-Oxohexadecanoyl-[acp] <=> (3R)-3-Hydroxypalmitoyl-[acyl-carrier protein]. (3R)-3-Hydroxypalmitoyl-[acyl-carrier protein] + NADP+ <=> 3-Oxohexadecanoyl-[acp] + NADPH + H+ (R04543, EC 1.1.1.100). Catalysed by 3-oxoacyl-[acyl-carrier protein] reductase: fabG.
- (3R)-3-Hydroxypalmitoyl-[acyl-carrier protein] <=> trans-Hexadec-2-enoyl-[acp]. (3R)-3-Hydroxypalmitoyl-[acyl-carrier protein] <=> trans-Hexadec-2-enoyl-[acp] + H2O (R04544, EC 4.2.1.59). Catalysed by 3-hydroxyacyl-[acyl-carrier-protein] dehydratase: fabZ.
- 3-Oxopropanoate <=> 3-Hydroxypropanoate. 3-Hydroxypropanoate + NADP+ <=> 3-Oxopropanoate + NADPH + H+ (R09289, EC 1.1.1.-). Catalysed by 3-hydroxy acid dehydrogenase / malonic semialdehyde reductase: CLA_0971.
- 2-Hydroxymuconate <=> gamma-Oxalocrotonate (R03966, EC 5.3.2.6). Catalysed by 4-oxalocrotonate tautomerase: CLA_1402.
- 2-Hydroxy-5-methyl-cis,cis-muconate <=> 2-Oxo-5-methyl-cis-muconate (R05389, EC 5.3.2.6). Catalysed by 4-oxalocrotonate tautomerase: CLA_1402.
- Acetyl-CoA <=> Pyruvate. 2 Reduced ferredoxin + Acetyl-CoA + CO2 + 2 H+ <=> 2 Oxidized ferredoxin + Pyruvate + CoA (R01196, EC 1.2.7.1, 1.2.7.11). Catalysed by 2-oxoglutarate/2-oxoacid ferredoxin oxidoreductase subunit alpha: oorA; 2-oxoglutarate/2-oxoacid ferredoxin oxidoreductase subunit beta: oorB; pyruvate-ferredoxin/flavodoxin oxidoreductase: por (CLA_0388).
- Acetyl-CoA <=> Pyruvate. Pyruvate + CoA + Oxidized flavodoxin <=> Acetyl-CoA + CO2 + Reduced flavodoxin (R10866, EC 1.2.8.1). Catalysed by pyruvate-ferredoxin/flavodoxin oxidoreductase: por.
- Pyruvate <=> Oxaloacetate. ATP + Pyruvate + HCO3- <=> ADP + Orthophosphate + Oxaloacetate (R00344, EC 6.4.1.1). Catalysed by pyruvate carboxylase subunit A: pycA (CLA_0587); pyruvate carboxylase subunit B: pycB (CLA_1197).
- 2-Oxoglutarate <=> L-Glutamate. L-Glutamate + NADP+ + H2O <=> 2-Oxoglutarate + Ammonia + NADPH + H+ (R00248, EC 1.4.1.4). Catalysed by glutamate dehydrogenase (NADP+): gdhA (CLA_1290).
- D-Erythrose 4-phosphate + Glycerone phosphate <=> Sedoheptulose 1,7-bisphosphate. Sedoheptulose 1,7-bisphosphate <=> Glycerone phosphate + D-Erythrose 4-phosphate (R01829, EC 4.1.2.13). Catalysed by fructose-bisphosphate aldolase, class II: fbaA.
- L-Methionine <=> S-Adenosyl-L-methionine. Orthophosphate + Diphosphate + S-Adenosyl-L-methionine <=> ATP + L-Methionine + H2O (R00177, EC 2.5.1.6). Catalysed by S-adenosylmethionine synthetase: metK (CLA_1051).
- 5'-Methylthioadenosine <=> 5-Methylthio-D-ribose. 5'-Methylthioadenosine + H2O <=> Adenine + 5-Methylthio-D-ribose (R01401, EC 3.2.2.9). Catalysed by adenosylhomocysteine/aminodeoxyfutalosine nucleosidase: pfs.
- 5'-Methylthioadenosine <=> S-Methyl-5-thio-D-ribose 1-phosphate. 5'-Methylthioadenosine + Orthophosphate <=> Adenine + S-Methyl-5-thio-D-ribose 1-phosphate (R01402, EC 2.4.2.28). Catalysed by purine-nucleoside/S-methyl-5'-thioadenosine phosphorylase / adenosine deaminase: CLA_1100.
- trans-Anhydromevalonate 5-phosphate <=> Isopentenyl phosphate. trans-Anhydromevalonate 5-phosphate <=> Isopentenyl phosphate + CO2 (R12895, EC 4.1.1.126). Catalysed by flavin prenyltransferase: ubiX (CLA_0742).
- alpha-D-Glucose 6-phosphate <=> beta-D-Glucose 6-phosphate (R02739, EC 5.3.1.9). Catalysed by glucose-6-phosphate isomerase: pgi.
- 2-Phosphoglycolate <=> Glycolate. 2-Phosphoglycolate + H2O <=> Glycolate + Orthophosphate (R01334, EC 3.1.3.18). Catalysed by phosphoglycolate phosphatase: CLA_0387, CLA_0774.
- Glycolate + Oxygen <=> Glyoxylate + Hydrogen peroxide (R00475, EC 1.1.3.15). Catalysed by glycolate dehydrogenase FAD-linked subunit: CLA_1218; glycolate dehydrogenase iron-sulfur subunit: CLA_1131.
- D-Ribulose 1-phosphate <=> Glycerone phosphate. D-Ribulose 1-phosphate <=> Glycerone phosphate + Glycolaldehyde (R12696, EC 4.1.2.17). Catalysed by L-fuculose-phosphate aldolase: CLA_1176.
- Demethylmenaquinol <=> Menaquinol. Demethylmenaquinol + S-Adenosyl-L-methionine <=> Menaquinol + S-Adenosyl-L-homocysteine (R09736, EC 2.1.1.163). Catalysed by demethylmenaquinone methyltransferase / 2-methoxy-6-polyprenyl-1,4-benzoquinol methylase: ubiE (CLA_1351).
- 4-Hydroxybenzoate + all-trans-Polyprenyl diphosphate <=> 4-Hydroxy-3-polyprenylbenzoate. all-trans-Polyprenyl diphosphate + 4-Hydroxybenzoate <=> 4-Hydroxy-3-polyprenylbenzoate + Diphosphate (R05000, EC 2.5.1.39). Catalysed by 4-hydroxybenzoate polyprenyltransferase: ubiA (CLA_1428).
- 4-Hydroxy-3-polyprenylbenzoate <=> 2-Polyprenylphenol. 2-Polyprenylphenol + CO2 <=> 4-Hydroxy-3-polyprenylbenzoate (R04985, EC 4.1.1.98). Catalysed by 4-hydroxy-3-polyprenylbenzoate decarboxylase: menA (CLA_0766); flavin prenyltransferase: ubiX.
- 2-Methoxy-6-all-trans-polyprenyl-1,4-benzoquinol <=> 5-Methoxy-2-methyl-3-(all-trans-polyprenyl)benzene-1,4-diol. S-Adenosyl-L-methionine + 2-Methoxy-6-all-trans-polyprenyl-1,4-benzoquinol <=> S-Adenosyl-L-homocysteine + 5-Methoxy-2-methyl-3-(all-trans-polyprenyl)benzene-1,4-diol (R09737, EC 2.1.1.201). Catalysed by demethylmenaquinone methyltransferase / 2-methoxy-6-polyprenyl-1,4-benzoquinol methylase: ubiE.
- L-Cystathionine <=> L-Homocysteine. L-Cystathionine + H2O <=> L-Homocysteine + Ammonia + Pyruvate (R01286, EC 4.4.1.13). Catalysed by cysteine-S-conjugate beta-lyase: metC (CLA_0279).
- Coproporphyrin III <=> Fe-coproporphyrin III. Fe-coproporphyrin III + 2 H+ <=> Coproporphyrin III + Fe2+ (R11329, EC 4.99.1.9). Catalysed by protoporphyrin/coproporphyrin ferrochelatase: hemH.
- Nicotinate D-ribonucleotide <=> Deamino-NAD+. ATP + Nicotinate D-ribonucleotide <=> Diphosphate + Deamino-NAD+ (R03005, EC 2.7.7.18). Catalysed by nicotinate-nucleotide adenylyltransferase: nadD (CLA_0418).
- Deamino-NAD+ <=> NAD+. ATP + Deamino-NAD+ + Ammonia <=> AMP + Diphosphate + NAD+ (R00189, EC 6.3.1.5). Catalysed by NAD+ synthase: nadE (CLA_0900).
- L-Leucine <=> 4-Methyl-2-oxopentanoate. L-Leucine + 2-Oxoglutarate <=> 4-Methyl-2-oxopentanoate + L-Glutamate (R01090, EC 2.6.1.42). Catalysed by branched-chain amino acid aminotransferase: ilvE.
- D-Mannose 6-phosphate <=> D-Mannose 1-phosphate (R01818, EC 5.4.2.8). Catalysed by phosphomannomutase / phosphoglucomutase: CLA_0256.
- Oxaloacetate <=> L-Aspartate. L-Aspartate + 2-Oxoglutarate <=> Oxaloacetate + L-Glutamate (R00355, EC 2.6.1.1). Catalysed by aspartate aminotransferase: aspB.
- Anthraniloyl-CoA <=> 2-Methylquinolin-4-ol. Anthraniloyl-CoA + 2 Malonyl-CoA <=> 2-Methylquinolin-4-ol + 3 CO2 + 3 CoA (R12049, EC 2.3.1.-). Catalysed by acyl carrier protein: acpP1 (CLA_0285), acpP2 (CLA_1302), acpP3 (CLA_1306).
- Indoleglycerol phosphate <=> Indole. Indoleglycerol phosphate <=> Indole + D-Glyceraldehyde 3-phosphate (R02340, EC 4.2.1.20). Catalysed by tryptophan synthase beta chain: trpB (CLA_1344).
- L-Threonine <=> 2-Oxobutanoate. L-Threonine <=> 2-Oxobutanoate + Ammonia (R00996, EC 4.3.1.19). Catalysed by threonine dehydratase: ilvA (CLA_0965).
- S-Adenosyl-L-homocysteine <=> S-Ribosyl-L-homocysteine. S-Adenosyl-L-homocysteine + H2O <=> S-Ribosyl-L-homocysteine + Adenine (R00194, EC 3.2.2.9). Catalysed by adenosylhomocysteine/aminodeoxyfutalosine nucleosidase: pfs.
- 7,8-Dihydroneopterin 3'-triphosphate <=> 6-Pyruvoyltetrahydropterin. 7,8-Dihydroneopterin 3'-triphosphate <=> 6-Pyruvoyltetrahydropterin + Triphosphate (R04286, EC 4.2.3.12). Catalysed by 6-pyruvoyltetrahydropterin/6-carboxytetrahydropterin synthase: queD.
- 6-Amino-6-deoxyfutalosine <=> Futalosine. 6-Amino-6-deoxyfutalosine + H2O <=> Futalosine + Ammonia (R10695, EC 3.5.4.40). Catalysed by aminodeoxyfutalosine deaminase: CLA_0229.
- 1-(2-Carboxyphenylamino)-1-deoxy-D-ribulose 5-phosphate <=> Indoleglycerol phosphate. 1-(2-Carboxyphenylamino)-1-deoxy-D-ribulose 5-phosphate <=> Indoleglycerol phosphate + CO2 + H2O (R03508, EC 4.1.1.48). Catalysed by indole-3-glycerol phosphate synthase: CLA_0926.
- Indoleglycerol phosphate <=> L-Tryptophan. L-Serine + Indoleglycerol phosphate <=> L-Tryptophan + D-Glyceraldehyde 3-phosphate + H2O (R02722, EC 4.2.1.20). Catalysed by tryptophan synthase beta chain: trpB.
- (2R)-3-Sulfolactate <=> 3-Sulfopyruvate. (2R)-3-Sulfolactate + NAD+ <=> 3-Sulfopyruvate + NADH + H+ (R07136, EC 1.1.1.37). Catalysed by malate dehydrogenase: mdh.
- 1-Dephospho-KDO2-lipid A <=> 1-PEtN-KDO2-lipid A. Phosphatidylethanolamine + 1-Dephospho-KDO2-lipid A <=> Diacylglycerol + 1-PEtN-KDO2-lipid A (R12202, EC 2.7.8.43). Catalysed by lipid A ethanolaminephosphotransferase: eptC (CLA_0044).
- L-Serine <=> Pyruvate. L-Serine <=> Pyruvate + Ammonia (R00220, EC 4.3.1.17, 4.3.1.19). Catalysed by L-serine dehydratase: sdaA (CLA_0085); threonine dehydratase: ilvA.
- 8-Amino-7-(carboxyamino)nonanoate <=> Dethiobiotin. 8-Amino-7-(carboxyamino)nonanoate + ATP <=> Dethiobiotin + ADP + Orthophosphate (R12934, EC 6.3.3.3). Catalysed by dethiobiotin synthetase: bioD.
- UDP-2-acetamido-2-deoxy-alpha-D-ribo-hex-3-uluronate <=> UDP-2-acetamido-3-amino-2,3-dideoxy-alpha-D-glucuronate. UDP-2-acetamido-2-deoxy-alpha-D-ribo-hex-3-uluronate + L-Glutamate <=> UDP-2-acetamido-3-amino-2,3-dideoxy-alpha-D-glucuronate + 2-Oxoglutarate (R10141, EC 2.6.1.98). Catalysed by UDP-2-acetamido-2-deoxy-ribo-hexuluronate aminotransferase: CLA_1071.
- L-Arginine <=> Agmatine. L-Arginine <=> Agmatine + CO2 (R00566, EC 4.1.1.19). Catalysed by arginine decarboxylase: speA (CLA_0746).
- (S)-1-Pyrroline-5-carboxylate <=> L-Proline. L-Proline + NADP+ <=> (S)-1-Pyrroline-5-carboxylate + NADPH + H+ (R01251, EC 1.5.1.2). Catalysed by pyrroline-5-carboxylate reductase: proC (CLA_0958).
- (S)-Malate <=> Pyruvate + CO2. (S)-Malate + NADP+ <=> Pyruvate + CO2 + NADPH + H+ (R00216, EC 1.1.1.40). Catalysed by malate dehydrogenase (oxaloacetate-decarboxylating)(NADP+): mez (CLA_1292).
- Sulfate <=> Adenylyl sulfate. ATP + Sulfate <=> Diphosphate + Adenylyl sulfate (R00529, EC 2.7.7.4). Catalysed by sulfate adenylyltransferase: sat (CLA_0243).
- UDP-alpha-D-galactose <=> UDP-glucose. UDP-glucose <=> UDP-alpha-D-galactose (R00291, EC 5.1.3.2). Catalysed by UDP-glucose 4-epimerase: gne (CLA_1249).
- 1-Acyl-sn-glycerol 3-phosphate <=> Phosphatidate. Phosphatidate + CoA <=> 1-Acyl-sn-glycerol 3-phosphate + Acyl-CoA (R02241, EC 2.3.1.51). Catalysed by 1-acyl-sn-glycerol-3-phosphate acyltransferase: plsC (CLA_0705).
- (S)-1-Pyrroline-5-carboxylate <=> L-Proline. L-Proline + NAD+ <=> (S)-1-Pyrroline-5-carboxylate + NADH + H+ (R01248, EC 1.5.1.2). Catalysed by pyrroline-5-carboxylate reductase: proC.
- Prephenate <=> Phenylpyruvate. Prephenate <=> Phenylpyruvate + H2O + CO2 (R01373, EC 4.2.1.51). Catalysed by chorismate mutase / prephenate dehydratase: pheA.
- Phenylpyruvate <=> L-Phenylalanine. L-Phenylalanine + 2-Oxoglutarate <=> Phenylpyruvate + L-Glutamate (R00694, EC 2.6.1.1, 2.6.1.9). Catalysed by aspartate aminotransferase: aspB; histidinol-phosphate aminotransferase: hisC.
- 3-Methyl-2-oxobutanoic acid + Acetyl-CoA <=> alpha-Isopropylmalate. alpha-Isopropylmalate + CoA <=> Acetyl-CoA + 3-Methyl-2-oxobutanoic acid + H2O (R01213, EC 2.3.3.13). Catalysed by 2-isopropylmalate synthase: CLA_0768.
- Choline phosphate <=> CDP-choline. CTP + Choline phosphate <=> Diphosphate + CDP-choline (R01890, EC 2.7.7.15). Catalysed by choline-phosphate cytidylyltransferase: CLA_0295.
- L-Arogenate <=> L-Phenylalanine. L-Arogenate <=> L-Phenylalanine + H2O + CO2 (R00691, EC 4.2.1.51). Catalysed by chorismate mutase / prephenate dehydratase: pheA.
- D-Glucose 1-phosphate <=> D-Glucose 6-phosphate (R08639, EC 5.4.2.2). Catalysed by phosphomannomutase / phosphoglucomutase: CLA_0256.
- Ubiquinone + NADH + H+ => Ubiquinol + NAD+. Ubiquinone + NADH + H+ + 4 H+ <=> Ubiquinol + NAD+ + 4 H+ (R11945, EC 7.1.1.2). Catalysed by NADH-quinone oxidoreductase subunit A: nuoA (CLA_1444); NADH-quinone oxidoreductase subunit B: nuoB (CLA_1443); NADH-quinone oxidoreductase subunit C: nuoC (CLA_1442); NADH-quinone oxidoreductase subunit D: nuoD (CLA_1441); NADH-quinone oxidoreductase subunit E: CLA_1440; NADH-quinone oxidoreductase subunit F: CLA_1439; NADH-quinone oxidoreductase subunit G: nuoG (CLA_1438); NADH-quinone oxidoreductase subunit H: nuoH (CLA_1437); NADH-quinone oxidoreductase subunit I: nuoI (CLA_1436); NADH-quinone oxidoreductase subunit J: nuoJ (CLA_1435); NADH-quinone oxidoreductase subunit K: nuoK (CLA_1434); NADH-quinone oxidoreductase subunit L: nuoL (CLA_1433); NADH-quinone oxidoreductase subunit M: nuoM (CLA_1432); NADH-quinone oxidoreductase subunit N: nuoN (CLA_1431).
- D-Ribose 5-phosphate <=> 5-Phospho-alpha-D-ribose 1-diphosphate. ATP + D-Ribose 5-phosphate <=> AMP + 5-Phospho-alpha-D-ribose 1-diphosphate (R01049, EC 2.7.6.1). Catalysed by ribose-phosphate pyrophosphokinase: prs (CLA_1270).
- Malonyl-[acyl-carrier protein] + Hexadecanoyl-[acp] <=> 3-Oxostearoyl-[acp]. Hexadecanoyl-[acp] + Malonyl-[acyl-carrier protein] <=> 3-Oxostearoyl-[acp] + Acyl-carrier protein + CO2 (R07762, EC 2.3.1.179). Catalysed by 3-oxoacyl-[acyl-carrier-protein] synthase II: fabF.
- 3-Oxostearoyl-[acp] <=> (3R)-3-Hydroxyoctadecanoyl-[acyl-carrier protein]. 3-Oxostearoyl-[acp] + NADPH + H+ <=> (3R)-3-Hydroxyoctadecanoyl-[acyl-carrier protein] + NADP+ (R07763, EC 1.1.1.100). Catalysed by 3-oxoacyl-[acyl-carrier protein] reductase: fabG.
- (3R)-3-Hydroxyoctadecanoyl-[acyl-carrier protein] <=> (2E)-Octadecenoyl-[acp]. (3R)-3-Hydroxyoctadecanoyl-[acyl-carrier protein] <=> (2E)-Octadecenoyl-[acp] + H2O (R07764, EC 2.3.1.-, 4.2.1.-). Catalysed by 3-hydroxyacyl-[acyl-carrier-protein] dehydratase: fabZ.
- CoA <=> Acyl-carrier protein. CoA + Apo-[acyl-carrier protein] <=> Adenosine 3',5'-bisphosphate + Acyl-carrier protein (R01625, EC 2.7.8.7). Catalysed by holo-[acyl-carrier protein] synthase: acpS (CLA_0270).
- Propanoyl-CoA <=> Propanoyl phosphate. Propanoyl-CoA + Orthophosphate <=> Propanoyl phosphate + CoA (R00921, EC 2.3.1.8). Catalysed by phosphate acetyltransferase: pta.
- Fumarate <=> L-Aspartate. L-Aspartate <=> Fumarate + Ammonia (R00490, EC 4.3.1.1). Catalysed by aspartate ammonia-lyase: aspA (CLA_0140).
- L-Glutamate <=> L-Glutamine. L-Glutamine + H2O <=> L-Glutamate + Ammonia (R00256, EC 3.5.1.2, 6.3.5.5). Catalysed by carbamoyl-phosphate synthase large subunit: carB; carbamoyl-phosphate synthase small subunit: carA; phosphoribosylformylglycinamidine synthase subunit PurQ / glutaminase: purQ.
- L-Glutamate <=> D-Glutamate (R00260, EC 5.1.1.3). Catalysed by glutamate racemase: murI (CLA_0079).
- L-Glutamate <=> (S)-1-Pyrroline-5-carboxylate. (S)-1-Pyrroline-5-carboxylate + NAD+ + 2 H2O <=> L-Glutamate + NADH + H+ (R00707, EC 1.2.1.88). Catalysed by RHH-type transcriptional regulator, proline utilization regulon repressor / proline dehydrogenase / delta 1-pyrroline-5-carboxylate dehydrogenase: putA.
- (4R)-4-Hydroxy-2-oxoglutarate <=> L-erythro-4-Hydroxyglutamate. L-erythro-4-Hydroxyglutamate + 2-Oxoglutarate <=> (4R)-4-Hydroxy-2-oxoglutarate + L-Glutamate (R05052, EC 2.6.1.1). Catalysed by aspartate aminotransferase: aspB.
- L-erythro-4-Hydroxyglutamate <=> L-1-Pyrroline-3-hydroxy-5-carboxylate. L-1-Pyrroline-3-hydroxy-5-carboxylate + NAD+ + 2 H2O <=> L-erythro-4-Hydroxyglutamate + NADH + H+ (R04444, EC 1.2.1.88). Catalysed by RHH-type transcriptional regulator, proline utilization regulon repressor / proline dehydrogenase / delta 1-pyrroline-5-carboxylate dehydrogenase: putA.
- L-erythro-4-Hydroxyglutamate <=> L-1-Pyrroline-3-hydroxy-5-carboxylate. L-1-Pyrroline-3-hydroxy-5-carboxylate + NADP+ + 2 H2O <=> L-erythro-4-Hydroxyglutamate + NADPH + H+ (R04445, EC 1.2.1.88). Catalysed by RHH-type transcriptional regulator, proline utilization regulon repressor / proline dehydrogenase / delta 1-pyrroline-5-carboxylate dehydrogenase: putA.
- L-erythro-4-Hydroxyglutamate <=> L-4-Hydroxyglutamate semialdehyde. L-erythro-4-Hydroxyglutamate + NADH + H+ <=> L-4-Hydroxyglutamate semialdehyde + NAD+ + H2O (R05051, EC 1.2.1.88). Catalysed by RHH-type transcriptional regulator, proline utilization regulon repressor / proline dehydrogenase / delta 1-pyrroline-5-carboxylate dehydrogenase: putA.
- (4R)-4-Hydroxy-2-oxoglutarate <=> L-erythro-4-Hydroxyglutamate. D-Aspartate + (4R)-4-Hydroxy-2-oxoglutarate <=> Oxaloacetate + L-erythro-4-Hydroxyglutamate (R05053, EC 2.6.1.21). Catalysed by D-alanine transaminase: CLA_1171.
- Glyoxylate <=> Glycolate. Glycolate + Acceptor <=> Glyoxylate + Reduced acceptor (R00476, EC 1.1.99.14). Catalysed by glycolate dehydrogenase FAD-linked subunit: CLA_1218; glycolate dehydrogenase iron-sulfur subunit: CLA_1131.
- alpha-Aminopropiononitrile <=> Alanine. alpha-Aminopropiononitrile + 2 H2O <=> Alanine + Ammonia (R03542, EC 3.5.5.1). Catalysed by nitrilase: CLA_1157.
- gamma-Amino-gamma-cyanobutanoate <=> Glutamate. gamma-Amino-gamma-cyanobutanoate + 2 H2O <=> Glutamate + Ammonia (R01887, EC 3.5.5.1). Catalysed by nitrilase: CLA_1157.
- L-Aspartate <=> D-Aspartate (R00491, EC 5.1.1.13). Catalysed by aspartate racemase: CLA_0734.
- Pyruvate <=> L-Cysteine. L-Cysteine + H2O <=> Hydrogen sulfide + Pyruvate + Ammonia (R00782, EC 4.4.1.13). Catalysed by cysteine-S-conjugate beta-lyase: metC.
- L-Cystine <=> Thiocysteine. L-Cystine + H2O <=> Pyruvate + Ammonia + Thiocysteine (R02408, EC 4.4.1.13). Catalysed by cysteine-S-conjugate beta-lyase: metC.
- L-Cysteate <=> 3-Sulfopyruvate. L-Cysteate + 2-Oxoglutarate <=> 3-Sulfopyruvate + L-Glutamate (R02433, EC 2.6.1.1). Catalysed by aspartate aminotransferase: aspB.
- Pyruvate <=> D-Alanine. D-Alanine + 2-Oxoglutarate <=> Pyruvate + D-Glutamate (R01148, EC 2.6.1.21). Catalysed by D-alanine transaminase: CLA_1171.
- D-Alanine <=> D-Alanyl-D-alanine. ATP + 2 D-Alanine <=> ADP + Orthophosphate + D-Alanyl-D-alanine (R01150, EC 6.3.2.4). Catalysed by D-alanine-D-alanine ligase: ddlA (CLA_0634).
- Pyruvate <=> D-Alanine. D-Amino acid + Pyruvate <=> 2-Oxo acid + D-Alanine (R01344, EC 2.6.1.21). Catalysed by D-alanine transaminase: CLA_1171.
- 3-Sulfinylpyruvate <=> 3-Sulfino-L-alanine. 3-Sulfino-L-alanine + 2-Oxoglutarate <=> 3-Sulfinylpyruvate + L-Glutamate (R02619, EC 2.6.1.1). Catalysed by aspartate aminotransferase: aspB.
- L-Cysteine + [Enzyme]-cysteine <=> [Enzyme]-S-sulfanylcysteine. [Enzyme]-cysteine + L-Cysteine <=> [Enzyme]-S-sulfanylcysteine + L-Alanine (R07460, EC 2.8.1.7). Catalysed by cysteine desulfurase: iscS (CLA_1485).
- Mercaptopyruvate <=> L-Cysteine. L-Cysteine + 2-Oxoglutarate <=> Mercaptopyruvate + Glutamate (R00896, EC 2.6.1.1). Catalysed by aspartate aminotransferase: aspB.
- Phosphoenolpyruvate <=> Pyruvate. Nucleoside triphosphate + Pyruvate <=> NDP + Phosphoenolpyruvate (R02320, EC 2.7.1.40). Catalysed by pyruvate kinase: pykF.
- D-Glutamate <=> D-Glutamine. D-Glutamine + H2O <=> D-Glutamate + Ammonia (R01579, EC 3.5.1.2). Catalysed by phosphoribosylformylglycinamidine synthase subunit PurQ / glutaminase: purQ.
- D-Phenylalanine <=> Phenylpyruvate. D-Phenylalanine + 2-Oxoglutarate <=> Phenylpyruvate + D-Glutamate (R01582, EC 2.6.1.21). Catalysed by D-alanine transaminase: CLA_1171.

The pathway described above: Metabolic pathways - Campylobacter lari RM2100
KEGG pathway cla01100
